Phosphatidylethanolamine Biosynthesis PE(22:2(13Z,16Z)/22:1(13Z)) (SMP0131618, PW133286)

Organism: Mus musculus
Category: Metabolite Pathway / Metabolic
Propagated by homology from PW016586

Description:
Phosphatidylethanolamines (PE) are a class of phospholipids that incorporate a phosphoric acid headgroup into a diacylglycerol backbone. They are the second most abundant phospholipid in eukaryotic cell membranes, and contrary to phosphatidylcholine, it is concentrated with phosphatidylserine in the cell membrane's inner leaflet. In Homo sapiens, there exist two phosphatidylethanolamine biosynthesis pathways. In the visualization, all enzymes that are dark green in colour are membrane-localized. The first pathway synthesizes phosphatidylethanolamine from ethanolamine via the Kennedy pathway. First, the cytosol-localized enzyme choline/ethanolamine kinase catalyzes the conversion of choline into phosphocholine. Second, choline-phosphate cytidylyltransferase, localized to the endoplasmic reticulum membrane, catalyzes the conversion of phosphocholine to CDP-choline. Last, choline/ethanolaminephosphotransferase catalyzes phosphatidylcholine biosynthesis from CDP-choline. It requires either magnesium or manganese ions as cofactors. Phosphatidylethanolamine is also synthesized from phosphatidylserine at the mitochondrial inner membrane by phosphatidylserine decarboxylase. Phosphatidylserine, itself, is synthesized using a base-exchange reaction with phosphatidylcholine. This reaction is catalyzed by phosphatidylserine synthase which is located in the endoplasmic reticulum membrane.

Reactions among these elements:
1. Ethanolamine + Adenosine triphosphate => O-Phosphoethanolamine + Adenosine diphosphate + Hydrogen Ion; catalyst: Choline/ethanolamine kinase (Chka)
2. Cytidine triphosphate + O-Phosphoethanolamine => Pyrophosphate + CDP-ethanolamine; catalyst: Ethanolamine-phosphate cytidylyltransferase (Pcyt2)
3. CDP-ethanolamine + DG(22:2(13Z,16Z)/22:1(13Z)/0:0) => Cytidine monophosphate + PE(22:2(13Z,16Z)/22:1(13Z)); catalyst: Choline/ethanolaminephosphotransferase
4. PC(22:2(13Z,16Z)/22:1(13Z)) + L-Serine => Choline + PS(22:2(13Z,16Z)/22:1(13Z)); catalyst: Phosphatidylserine synthase
5. PS(22:2(13Z,16Z)/22:1(13Z)) => PE(22:2(13Z,16Z)/22:1(13Z)) + Carbon dioxide; catalyst: Phosphatidylserine decarboxylase

Proteins:
Ethanolamine-phosphate cytidylyltransferase (Pcyt2, Q922E4)

Metabolites:
Adenosine diphosphate; Adenosine triphosphate; Carbon dioxide; CDP-ethanolamine; Choline; Cytidine monophosphate; Cytidine triphosphate; DG(22:2(13Z,16Z)/22:1(13Z)/0:0); Ethanolamine; Hydrogen Ion; L-Serine; O-Phosphoethanolamine; PC(22:2(13Z,16Z)/22:1(13Z)); PE(22:2(13Z,16Z)/22:1(13Z)); Phosphatidylcholine; PS(22:2(13Z,16Z)/22:1(13Z)); Pyrophosphate

References:
PMID 9714798, PMID 10706593, PMID 19468303, PMID 15489334, PMID 21183079, PMID 9516423